Cardiolipin Biosynthesis CL(18:0/16:0/22:5(4Z,7Z,10Z,13Z,16Z)/16:0) (SMP0027956, PW028833)

Organism: Homo sapiens
Category: Metabolite Pathway / Metabolic

Summary:
Cardiolipin (CL) is an important component of the inner mitochondrial membrane where it constitutes about 20% of the total lipid composition. It is essential for the optimal function of numerous enzymes that are involved in mitochondrial energy metabolism. (Wikipedia) Cardiolipin biosynthesis occurs mainly in the mitochondria, but there also exists an alternative synthesis route for CDP-diacylglycerol that takes place in the endoplasmic reticulum. This second route may supplement this pathway. All membrane-localized enzymes are coloured dark green in the image. First, dihydroxyacetone phosphate (or glycerone phosphate) from glycolysis is used by the cytosolic enzyme glycerol-3-phosphate dehydrogenase [NAD(+)] to synthesize sn-glycerol 3-phosphate. Second, the mitochondrial outer membrane enzyme glycerol-3-phosphate acyltransferase esterifies an acyl-group to the sn-1 position of sn-glycerol 3-phosphate to form 1-acyl-sn-glycerol 3-phosphate (lysophosphatidic acid or LPA). Third, the enzyme 1-acyl-sn-glycerol-3-phosphate acyltransferase converts LPA into phosphatidic acid (PA or 1,2-diacyl-sn-glycerol 3-phosphate) by esterifying an acyl-group to the sn-2 position of the glycerol backbone. PA is then transferred to the inner mitochondrial membrane to continue cardiolipin synthesis. Fourth, magnesium-dependent phosphatidate cytidylyltransferase catalyzes the conversion of PA into CDP-diacylglycerol. Fifth, CDP-diacylglycerol--glycerol-3-phosphate 3-phosphatidyltransferase synthesizes phosphatidylglycerophosphate (PGP). Sixth, phosphatidylglycerophosphatase and protein-tyrosine phosphatase dephosphorylates PGP to form phosphatidylglycerol (PG). Last, cardiolipin synthase catalyzes the synthesis of cardiolipin by transferring a phosphatidyl group from a second CDP-diacylglycerol to PG. It requires a divalent metal cation cofactor.

Reactions:
1. NADH + Dihydroxyacetone phosphate + Hydrogen Ion => NAD + Glycerol 3-phosphate; enzyme: Glycerol-3-phosphate dehydrogenase [NAD(+)], cytoplasmic (GPD1)
2. Stearoyl-CoA + Glycerol 3-phosphate => Coenzyme A + LPA(18:0/0:0); enzyme: Glycerol-3-phosphate acyltransferase 1, mitochondrial (GPAM)
3. LPA(18:0/0:0) + Palmityl-CoA => Coenzyme A + PA(18:0/16:0); enzyme: 1-acyl-sn-glycerol-3-phosphate acyltransferase epsilon (AGPAT5)
4. Cytidine triphosphate + PA(18:0/16:0) => Pyrophosphate + CDP-DG(18:0/16:0); enzyme: Phosphatidate cytidylyltransferase 2 (CDS2); EC 2.7.7.41
5. CDP-DG(18:0/16:0) + Glycerol 3-phosphate => Cytidine monophosphate + PGP(18:0/16:0); enzyme: CDP-diacylglycerol--glycerol-3-phosphate 3-phosphatidyltransferase, mitochondrial (PGS1); EC 2.7.8.5
6. Water + PGP(18:0/16:0) => PG(18:0/16:0) + Phosphate; enzyme: Phosphatidylglycerophosphatase and protein-tyrosine phosphatase 1 (PTPMT1)
7. PG(18:0/16:0) + CDP-DG(22:5(4Z,7Z,10Z,13Z,16Z)/16:0) => Cytidine monophosphate + CL(18:0/16:0/22:5(4Z,7Z,10Z,13Z,16Z)/16:0); enzyme: Cardiolipin synthase (CRLS1)

Linked pathways:
Glycolysis via Dihydroxyacetone phosphate

Proteins:
Phosphatidate cytidylyltransferase 2 (CDS2, O95674); Cardiolipin synthase (CRLS1, Q9UJA2); CDP-diacylglycerol--glycerol-3-phosphate 3-phosphatidyltransferase, mitochondrial (PGS1, Q32NB8); Glycerol-3-phosphate acyltransferase 1, mitochondrial (GPAM, Q9HCL2); Glycerol-3-phosphate dehydrogenase [NAD(+)], cytoplasmic (GPD1, P21695); Phosphatidylglycerophosphatase and protein-tyrosine phosphatase 1 (PTPMT1, Q8WUK0); 1-acyl-sn-glycerol-3-phosphate acyltransferase epsilon (AGPAT5, Q9NUQ2)

Metabolites:
CDP-DG(18:0/16:0); CDP-DG(22:5(4Z,7Z,10Z,13Z,16Z)/16:0); CL(18:0/16:0/22:5(4Z,7Z,10Z,13Z,16Z)/16:0); Coenzyme A; Cytidine monophosphate; Cytidine triphosphate; Dihydroxyacetone phosphate; Glycerol 3-phosphate; Hydrogen Ion; LPA(18:0/0:0); NAD; NADH; PA(18:0/16:0); PG(18:0/16:0); PGP(18:0/16:0); Palmityl-CoA; Phosphate; Pyrophosphate; Stearoyl-CoA; Water

References:
PMID 16678169, PMID 21173190, PMID 22409430, PMID 18238778, PMID 16460752, PMID 24549054, PMID 7772607, PMID 14702039, PMID 17974005